EMBL GEMs Massilioclostridium coli Marseille P2976: Glycerophospholipid metabolism
Organism: Massilioclostridium coli Marseille P2976
105 reactions and 9 genes.
The model file names no subsystems; reactions are grouped by the subsystem or pathway that their identifiers have in BiGG, VMH, KEGG or MetaCyc, so a group may be only a fragment of its pathway.

reaction | equation | compartment | EC | gene rule | PMID
2AGPEAT160: 2-acyl-glycerophospho-ethanolamine acyltransferase (n-C16:0) | 2-Acyl-sn-glycero-3-phosphoethanolamine (n-C16:0) + ATP + Hexadecanoate (n-C16:0) -> AMP + Phosphatidylethanolamine (dihexadecanoyl, n-C16:0) + Diphosphate | cytosol | 2.3.1.40 | - | -
ACPPAT120: Acyl-(acyl carrier protein):phosphate acyltransferase (C12:0) | Dodecanoyl-ACP (n-C12:0ACP) + H+ + Phosphate -> Acyl carrier protein + Dodecanoly-phosphate (n-C12:0) | cytosol | - | WP_069987217.1 | -
APG3PAT120: Acyl-phosphate:glycerol-3-phosphate acyltransferase (C12:0) | Dodecanoly-phosphate (n-C12:0) + Glycerol 3-phosphate -> 1-dodecanoyl-sn-glycerol 3-phosphate + H+ + Phosphate | cytosol | - | WP_083256414.1 | -
AGPAT120: 1-tetradecanoyl-sn-glycerol 3-phosphate O-acyltransferase (n-C12:0) | 1-dodecanoyl-sn-glycerol 3-phosphate + Dodecanoyl-ACP (n-C12:0ACP) -> Acyl carrier protein + 1,2-didodecanoyl-sn-glycerol 3-phosphate | cytosol | 2.3.1.51 | - | -
DASYN120: CDP-diacylglycerol synthetase (n-C12:0) | CTP + H+ + 1,2-didodecanoyl-sn-glycerol 3-phosphate -> CDP-1,2-didodecanoylglycerol + Diphosphate | cytosol | 2.7.7.41 | WP_069987328.1 | -
PGSA120: Phosphatidylglycerol synthase (n-C12:0) | CDP-1,2-didodecanoylglycerol + Glycerol 3-phosphate -> CMP + H+ + Phosphatidylglycerophosphate (didodecanoyl, n-C12:0) | cytosol | 2.7.8.5 | WP_069986789.1 or WP_069986890.1 | -
PGPP120: Phosphatidylglycerol phosphate phosphatase (n-C14:0) | H2O + Phosphatidylglycerophosphate (didodecanoyl, n-C12:0) -> Phosphatidylglycerol (didodecanoyl, n-C12:0) + Phosphate | cytosol | 3.1.3.27 | - | -
PSSA120: Phosphatidylserine syntase (n-C12:0) | CDP-1,2-didodecanoylglycerol + L-Serine -> CMP + H+ + Phosphatidylserine (didodecanoyl, n-C12:0) | cytosol | 2.7.8.8 | - | -
PSD120: Phosphatidylserine decarboxylase (n-C12:0) | H+ + Phosphatidylserine (didodecanoyl, n-C12:0) -> CO2 + Phosphatidylethanolamine (didodecanoyl, n-C12:0) | cytosol | 4.1.1.65 | - | -
ACPPAT140: Acyl-(acyl carrier protein):phosphate acyltransferase (C14:0) | H+ + Myristoyl-ACP (n-C14:0ACP) + Phosphate -> Acyl carrier protein + Tetradecanoyl-phosphate (n-C14:0) | cytosol | - | WP_069987217.1 | -
APG3PAT140: Acyl-phosphate:glycerol-3-phosphate acyltransferase (C14:0) | Glycerol 3-phosphate + Tetradecanoyl-phosphate (n-C14:0) -> 1-tetradecanoyl-sn-glycerol 3-phosphate + H+ + Phosphate | cytosol | - | WP_083256414.1 | -
AGPAT140: 1-tetradecanoyl-sn-glycerol 3-phosphate O-acyltransferase (n-C14:0) | 1-tetradecanoyl-sn-glycerol 3-phosphate + Myristoyl-ACP (n-C14:0ACP) -> Acyl carrier protein + 1,2-ditetradecanoyl-sn-glycerol 3-phosphate | cytosol | 2.3.1.51 | - | -
DASYN140: CDP-diacylglycerol synthetase (n-C14:0) | CTP + H+ + 1,2-ditetradecanoyl-sn-glycerol 3-phosphate -> CDP-1,2-ditetradecanoylglycerol + Diphosphate | cytosol | 2.7.7.41 | WP_069987328.1 | -
PGSA140: Phosphatidylglycerol synthase (n-C14:0) | CDP-1,2-ditetradecanoylglycerol + Glycerol 3-phosphate -> CMP + H+ + Phosphatidylglycerophosphate (ditetradecanoyl, n-C14:0) | cytosol | - | WP_069986789.1 or WP_069986890.1 | -
PGPP140: Phosphatidylglycerol phosphate phosphatase (n-C14:0) | H2O + Phosphatidylglycerophosphate (ditetradecanoyl, n-C14:0) -> Phosphatidylglycerol (ditetradecanoyl, n-C14:0) + Phosphate | cytosol | - | - | -
PSSA140: Phosphatidylserine syntase (n-C14:0) | CDP-1,2-ditetradecanoylglycerol + L-Serine -> CMP + H+ + Phosphatidylserine (ditetradecanoyl, n-C14:0) | cytosol | - | - | -
PSD140: Phosphatidylserine decarboxylase (n-C14:0) | H+ + Phosphatidylserine (ditetradecanoyl, n-C14:0) -> CO2 + Phosphatidylethanolamine (ditetradecanoyl, n-C14:0) | cytosol | - | - | -
ACPPAT141: Acyl-(acyl carrier protein):phosphate acyltransferase (C14:1) | H+ + Phosphate + Cis-tetradec-7-enoyl-[acyl-carrier protein] (n-C14:1) -> Acyl carrier protein + Tetradecanoyl-phosphate (n-C14:1) | cytosol | - | WP_069987217.1 | -
APH141: Acylphosphatase (C14:1) | H2O + Tetradecanoyl-phosphate (n-C14:1) -> 2 H+ + Phosphate + Tetradecenoate (n-C14:1) | cytosol | - | - | -
2AGPEAT141: 2-acyl-glycerophospho-ethanolamine acyltransferase (n-C14:1) | 2-Acyl-sn-glycero-3-phosphoethanolamine (n-C14:1) + ATP + Tetradecenoate (n-C14:1) -> AMP + Phosphatidylethanolamine (ditetradec-7-enoyl, n-C14:1) + Diphosphate | cytosol | - | - | -
ACPPAT160: Acyl-(acyl carrier protein):phosphate acyltransferase (C16:0) | H+ + Palmitoyl-ACP (n-C16:0ACP) + Phosphate -> Acyl carrier protein + Hexadecanoyl-phosphate (n-C16:0) | cytosol | - | WP_069987217.1 | -
APG3PAT160: Acyl-phosphate:glycerol-3-phosphate acyltransferase (C16:0) | Glycerol 3-phosphate + Hexadecanoyl-phosphate (n-C16:0) -> 1-hexadecanoyl-sn-glycerol 3-phosphate + H+ + Phosphate | cytosol | - | WP_083256414.1 | -
AGPAT160: 1-hexadecanoyl-sn-glycerol 3-phosphate O-acyltransferase (n-C16:0) | 1-hexadecanoyl-sn-glycerol 3-phosphate + Palmitoyl-ACP (n-C16:0ACP) -> Acyl carrier protein + 1,2-dihexadecanoyl-sn-glycerol 3-phosphate | cytosol | 2.3.1.51 | WP_069988248.1 | -
DASYN160: CDP-diacylglycerol synthetase (n-C16:0) | CTP + H+ + 1,2-dihexadecanoyl-sn-glycerol 3-phosphate -> CDP-1,2-dihexadecanoylglycerol + Diphosphate | cytosol | 2.7.7.41 | WP_069987328.1 | -
PGSA160: Phosphatidylglycerol synthase (n-C16:0) | CDP-1,2-dihexadecanoylglycerol + Glycerol 3-phosphate -> CMP + H+ + Phosphatidylglycerophosphate (dihexadecanoyl, n-C16:0) | cytosol | 2.7.8.5 | WP_069986789.1 or WP_069986890.1 | -
PGPP160: Phosphatidylglycerol phosphate phosphatase (n-C16:0) | H2O + Phosphatidylglycerophosphate (dihexadecanoyl, n-C16:0) -> Phosphatidylglycerol (dihexadecanoyl, n-C16:0) + Phosphate | cytosol | 3.1.3.27 | - | -
ACPPAT161: Acyl-(acyl carrier protein):phosphate acyltransferase (C16:1) | H+ + Cis-hexadec-9-enoyl-[acyl-carrier protein] (n-C16:1) + Phosphate -> Acyl carrier protein + Hexadecanoyl-phosphate (n-C16:1) | cytosol | - | WP_069987217.1 | -
APG3PAT161: Acyl-phosphate:glycerol-3-phosphate acyltransferase (C16:1) | Glycerol 3-phosphate + Hexadecanoyl-phosphate (n-C16:1) -> 1-hexadec-9-enoyl-sn-glycerol 3-phosphate + H+ + Phosphate | cytosol | - | WP_083256414.1 | -
AGPAT161: 1-hexadec-7-enoyl-sn-glycerol 3-phosphate O-acyltransferase (n-C16:1) | 1-hexadec-9-enoyl-sn-glycerol 3-phosphate + Cis-hexadec-9-enoyl-[acyl-carrier protein] (n-C16:1) -> Acyl carrier protein + 1,2-dihexadec-9-enoyl-sn-glycerol 3-phosphate | cytosol | 2.3.1.51 | WP_069988248.1 | -
DASYN161: CDP-diacylglycerol synthetase (n-C16:1) | CTP + H+ + 1,2-dihexadec-9-enoyl-sn-glycerol 3-phosphate -> CDP-1,2-dihexadec-9-enoylglycerol + Diphosphate | cytosol | 2.7.7.41 | WP_069987328.1 | -
PGSA161: Phosphatidylglycerol synthase (n-C16:1) | CDP-1,2-dihexadec-9-enoylglycerol + Glycerol 3-phosphate -> CMP + H+ + Phosphatidylglycerophosphate (dihexadec-9-enoyl, n-C16:1) | cytosol | 2.7.8.5 | WP_069986789.1 or WP_069986890.1 | -
PGPP161: Phosphatidylglycerol phosphate phosphatase (n-C16:1) | H2O + Phosphatidylglycerophosphate (dihexadec-9-enoyl, n-C16:1) -> Phosphatidylglycerol (dihexadec-9-enoyl, n-C16:1) + Phosphate | cytosol | 3.1.3.27 | - | -
ACPPAT180: Acyl-(acyl carrier protein):phosphate acyltransferase (C18:0) | H+ + Octadecanoyl-ACP (n-C18:0ACP) + Phosphate -> Acyl carrier protein + Octadecanoyl-phosphate (n-C18:0) | cytosol | - | WP_069987217.1 | -
APG3PAT180: Acyl-phosphate:glycerol-3-phosphate acyltransferase (C18:0) | Glycerol 3-phosphate + Octadecanoyl-phosphate (n-C18:0) -> 1-octadecanoyl-sn-glycerol 3-phosphate + H+ + Phosphate | cytosol | - | WP_083256414.1 | -
AGPAT180: 1-octadecanoyl-sn-glycerol 3-phosphate O-acyltransferase (n-C18:0) | 1-octadecanoyl-sn-glycerol 3-phosphate + Octadecanoyl-ACP (n-C18:0ACP) -> Acyl carrier protein + 1,2-dioctadecanoyl-sn-glycerol 3-phosphate | cytosol | 2.3.1.51 | WP_069988248.1 | -
DASYN180: CDP-diacylglycerol synthetase (n-C18:0) | CTP + H+ + 1,2-dioctadecanoyl-sn-glycerol 3-phosphate -> CDP-1,2-dioctadecanoylglycerol + Diphosphate | cytosol | 2.7.7.41 | WP_069987328.1 | -
PGSA180: Phosphatidylglycerol synthase (n-C18:0) | CDP-1,2-dioctadecanoylglycerol + Glycerol 3-phosphate -> CMP + H+ + Phosphatidylglycerophosphate (dioctadecanoyl, n-C18:0) | cytosol | 2.7.8.5 | WP_069986789.1 or WP_069986890.1 | -
PGPP180: Phosphatidylglycerol phosphate phosphatase (n-C18:0) | H2O + Phosphatidylglycerophosphate (dioctadecanoyl, n-C18:0) -> Phosphatidylglycerol (dioctadecanoyl, n-C18:0) + Phosphate | cytosol | 3.1.3.27 | - | -
PSSA180: Phosphatidylserine syntase (n-C18:0) | CDP-1,2-dioctadecanoylglycerol + L-Serine -> CMP + H+ + Phosphatidylserine (dioctadecanoyl, n-C18:0) | cytosol | 2.7.8.8 | - | -
PSD180: Phosphatidylserine decarboxylase (n-C18:0) | H+ + Phosphatidylserine (dioctadecanoyl, n-C18:0) -> CO2 + Phosphatidylethanolamine (dioctadecanoyl, n-C18:0) | cytosol | 4.1.1.65 | - | -
ACPPAT181: Acyl-(acyl carrier protein):phosphate acyltransferase (C18:1) | H+ + Cis-octadec-11-enoyl-[acyl-carrier protein] (n-C18:1) + Phosphate -> Acyl carrier protein + Octadecanoyl-phosphate (n-C18:1) | cytosol | - | WP_069987217.1 | -
APG3PAT181: Acyl-phosphate:glycerol-3-phosphate acyltransferase (C18:1) | Glycerol 3-phosphate + Octadecanoyl-phosphate (n-C18:1) -> 1-octadec-11-enoyl-sn-glycerol 3-phosphate + H+ + Phosphate | cytosol | - | WP_083256414.1 | -
AGPAT181: 1-octadec-7-enoyl-sn-glycerol 3-phosphate O-acyltransferase (n-C18:1) | 1-octadec-11-enoyl-sn-glycerol 3-phosphate + Cis-octadec-11-enoyl-[acyl-carrier protein] (n-C18:1) -> Acyl carrier protein + 1,2-dioctadec-11-enoyl-sn-glycerol 3-phosphate | cytosol | 2.3.1.51 | WP_069988248.1 | -
DASYN181: CDP-diacylglycerol synthetase (n-C18:1) | CTP + H+ + 1,2-dioctadec-11-enoyl-sn-glycerol 3-phosphate -> CDP-1,2-dioctadec-11-enoylglycerol + Diphosphate | cytosol | 2.7.7.41 | WP_069987328.1 | -
PGSA181: Phosphatidylglycerol synthase (n-C18:1) | CDP-1,2-dioctadec-11-enoylglycerol + Glycerol 3-phosphate -> CMP + H+ + Phosphatidylglycerophosphate (dioctadec-11-enoyl, n-C18:1) | cytosol | 2.7.8.5 | WP_069986789.1 or WP_069986890.1 | -
PGPP181: Phosphatidylglycerol phosphate phosphatase (n-C18:1) | H2O + Phosphatidylglycerophosphate (dioctadec-11-enoyl, n-C18:1) -> Phosphatidylglycerol (dioctadec-11-enoyl, n-C18:1) + Phosphate | cytosol | 3.1.3.27 | - | -
PSSA181: Phosphatidylserine syntase (n-C18:1) | CDP-1,2-dioctadec-11-enoylglycerol + L-Serine -> CMP + H+ + Phosphatidylserine (dioctadec-11-enoyl, n-C18:1) | cytosol | 2.7.8.8 | - | -
PSD181: Phosphatidylserine decarboxylase (n-C18:1) | H+ + Phosphatidylserine (dioctadec-11-enoyl, n-C18:1) -> CO2 + Phosphatidylethanolamine (dioctadec-11-enoyl, n-C18:1) | cytosol | 4.1.1.65 | - | -
DAGK120: Diacylglycerol kinase (n-C12:0) | 1,2-Diacyl-sn-glycerol (didodecanoyl, n-C12:0) + ATP -> ADP + H+ + 1,2-didodecanoyl-sn-glycerol 3-phosphate | cytosol | - | WP_069988905.1 | -
DAGK140: Diacylglycerol kinase (n-C14:0) | 1,2-Diacyl-sn-glycerol (ditetradecanoyl, n-C14:0) + ATP -> ADP + H+ + 1,2-ditetradecanoyl-sn-glycerol 3-phosphate | cytosol | - | WP_069988905.1 | -
DAGK160: Diacylglycerol kinase (n-C16:0) | 1,2-Diacyl-sn-glycerol (dihexadecanoyl, n-C16:0) + ATP -> ADP + H+ + 1,2-dihexadecanoyl-sn-glycerol 3-phosphate | cytosol | 2.7.1.107 | WP_069988905.1 | -
DAGK161: Diacylglycerol kinase (n-C16:1) | 1,2-Diacyl-sn-glycerol (dihexadec-9-enoyl, n-C16:1) + ATP -> ADP + H+ + 1,2-dihexadec-9-enoyl-sn-glycerol 3-phosphate | cytosol | - | WP_069988905.1 | -
DAGK180: Diacylglycerol kinase (n-C18:0) | 1,2-Diacyl-sn-glycerol (dioctadecanoyl, n-C18:0) + ATP -> ADP + H+ + 1,2-dioctadecanoyl-sn-glycerol 3-phosphate | cytosol | - | WP_069988905.1 | -
DAGK181: Diacylglycerol kinase (n-C18:1) | 1,2-Diacyl-sn-glycerol (dioctadec-11-enoyl, n-C18:1) + ATP -> ADP + H+ + 1,2-dioctadec-11-enoyl-sn-glycerol 3-phosphate | cytosol | - | WP_069988905.1 | -
LPLIPAL2A120: Lysophospholipase L2 (2-acylglycerophosphotidate, n-C12:0) | 2-dodecanoyl-sn-glycerol 3-phosphate + H2O -> Dodecanoate (n-C12:0) + Glycerol 3-phosphate + 2 H+ | cytosol | 3.1.1.5 | - | -
G3PAT120: Glycerol-3-phosphate acyltransferase (C12:0) | Dodecanoyl-ACP (n-C12:0ACP) + Glycerol 3-phosphate -> 1-dodecanoyl-sn-glycerol 3-phosphate + Acyl carrier protein | cytosol | 2.3.1.15 | WP_069987217.1 | -
G3PAT140: Glycerol-3-phosphate acyltransferase (C14:0) | Glycerol 3-phosphate + Myristoyl-ACP (n-C14:0ACP) -> 1-tetradecanoyl-sn-glycerol 3-phosphate + Acyl carrier protein | cytosol | 2.3.1.15 | WP_069987217.1 | -
G3PAT160: Glycerol-3-phosphate acyltransferase (C16:0) | Glycerol 3-phosphate + Palmitoyl-ACP (n-C16:0ACP) -> 1-hexadecanoyl-sn-glycerol 3-phosphate + Acyl carrier protein | cytosol | 2.3.1.15 | WP_069987217.1 | -
G3PAT161: Glycerol-3-phosphate acyltransferase (C16:1) | Glycerol 3-phosphate + Cis-hexadec-9-enoyl-[acyl-carrier protein] (n-C16:1) -> 1-hexadec-9-enoyl-sn-glycerol 3-phosphate + Acyl carrier protein | cytosol | 2.3.1.15 | WP_069987217.1 | -
G3PAT180: Glycerol-3-phosphate acyltransferase (C18:0) | Glycerol 3-phosphate + Octadecanoyl-ACP (n-C18:0ACP) -> 1-octadecanoyl-sn-glycerol 3-phosphate + Acyl carrier protein | cytosol | 2.3.1.15 | WP_069987217.1 | -
G3PAT181: Glycerol-3-phosphate acyltransferase (C18:1) | Glycerol 3-phosphate + Cis-octadec-11-enoyl-[acyl-carrier protein] (n-C18:1) -> 1-octadec-11-enoyl-sn-glycerol 3-phosphate + Acyl carrier protein | cytosol | 2.3.1.15 | WP_069987217.1 | -
G3PD1: Glycerol-3-phosphate dehydrogenase (NAD) | Glycerol 3-phosphate + NAD+ <-> Dihydroxyacetone phosphate + H+ + NADH | cytosol | 1.1.1.94 | WP_069988375.1 | -
LPLIPAL2A140: Lysophospholipase L2 (2-acylglycerophosphotidate, n-C14:0) | 2-tetradecanoyl-sn-glycerol 3-phosphate + H2O -> Glycerol 3-phosphate + 2 H+ + Tetradecanoate (n-C14:0) | cytosol | 3.1.1.5 | - | -
LPLIPAL2A161: Lysophospholipase L2 (2-acylglycerophosphotidate, n-C16:1) | 2-hexadec-9-enoyl-sn-glycerol 3-phosphate + H2O -> Glycerol 3-phosphate + 2 H+ + Hexadecenoate (n-C16:1) | cytosol | - | - | -
LPLIPAL2A180: Lysophospholipase L2 (2-acylglycerophosphotidate, n-C18:0) | 2-octadecanoyl-sn-glycerol 3-phosphate + H2O -> Glycerol 3-phosphate + 2 H+ + Octadecanoate (n-C18:0) | cytosol | 3.1.1.5 | - | -
LPLIPAL2A181: Lysophospholipase L2 (2-acylglycerophosphotidate, n-C18:1) | 2-octadec-11-enoyl-sn-glycerol 3-phosphate + H2O -> Glycerol 3-phosphate + 2 H+ + Octadecenoate (n-C18:1) | cytosol | - | - | -
LPLIPAL2E180: Lysophospholipase L2 (2-acylglycerophosphoethanolamine, n-C18:0) | 2-Acyl-sn-glycero-3-phosphoethanolamine (n-C18:0) + H2O -> Sn-Glycero-3-phosphoethanolamine + H+ + Octadecanoate (n-C18:0) | cytosol | 3.1.1.5 | WP_069989267.1 | -
GPDDA2: Glycerophosphodiester phosphodiesterase (Glycerophosphoethanolamine) | Sn-Glycero-3-phosphoethanolamine + H2O -> Ethanolamine + Glycerol 3-phosphate + H+ | cytosol | 3.1.4.46 | - | -
PAPA160pp: Phosphatidate phosphatase (periplasmic, n-C16:0) | H2O + 1,2-dihexadecanoyl-sn-glycerol 3-phosphate -> 1,2-Diacyl-sn-glycerol (dihexadecanoyl, n-C16:0) + Phosphate | periplasm | 3.1.3.4 | - | -
PGPP120pp: Phosphatidylglycerol phosphate phosphatase (periplasm, n-C14:0) | H2O + Phosphatidylglycerophosphate (didodecanoyl, n-C12:0) -> Phosphatidylglycerol (didodecanoyl, n-C12:0) + Phosphate | periplasm | 3.1.3.27 | - | -
CLPNS120pp: Cardiolipin synthase (periplasmic, n-C12:0) | 2 Phosphatidylglycerol (didodecanoyl, n-C12:0) <-> Cardiolipin (tetradodecanoyl, n-C12:0) + Glycerol | periplasm | - | - | -
CLPNH120pp: Cardiolipin hydrolase (periplasm, n-C12:0) | Cardiolipin (tetradodecanoyl, n-C12:0) + H2O -> H+ + 1,2-didodecanoyl-sn-glycerol 3-phosphate + Phosphatidylglycerol (didodecanoyl, n-C12:0) | periplasm | - | - | -
PAPA120pp: Phosphatidate phosphatase (periplasmic, n-C12:0) | H2O + 1,2-didodecanoyl-sn-glycerol 3-phosphate -> 1,2-Diacyl-sn-glycerol (didodecanoyl, n-C12:0) + Phosphate | periplasm | - | - | -
PLIPA1A120pp: Phospholipase A1 (phosphatidate, n-C12:0) (periplasm) | H2O + 1,2-didodecanoyl-sn-glycerol 3-phosphate -> 2-dodecanoyl-sn-glycerol 3-phosphate + Dodecanoate (n-C12:0) | periplasm | 3.1.1.32 | - | -
CLPNS140pp: Cardiolipin synthase (periplasmic, n-C14:0) | 2 Phosphatidylglycerol (ditetradecanoyl, n-C14:0) <-> Cardiolipin (tetratetradecanoyl, n-C14:0) + Glycerol | periplasm | - | - | -
CLPNH140pp: Cardiolipin hydrolase (periplasm, n-C14:0) | Cardiolipin (tetratetradecanoyl, n-C14:0) + H2O -> H+ + 1,2-ditetradecanoyl-sn-glycerol 3-phosphate + Phosphatidylglycerol (ditetradecanoyl, n-C14:0) | periplasm | - | - | -
PAPA140pp: Phosphatidate phosphatase (periplasmic, n-C14:0) | H2O + 1,2-ditetradecanoyl-sn-glycerol 3-phosphate -> 1,2-Diacyl-sn-glycerol (ditetradecanoyl, n-C14:0) + Phosphate | periplasm | - | - | -
PLIPA1A140pp: Phospholipase A1 (phosphatidate, n-C14:0) (periplasm) | H2O + 1,2-ditetradecanoyl-sn-glycerol 3-phosphate -> 2-tetradecanoyl-sn-glycerol 3-phosphate + Tetradecanoate (n-C14:0) | periplasm | 3.1.1.32 | - | -
CLPNS161pp: Cardiolipin synthase (periplasmic, n-C16:1) | 2 Phosphatidylglycerol (dihexadec-9-enoyl, n-C16:1) <-> Cardiolipin (tetrahexadec-9-enoyl, n-C16:1) + Glycerol | periplasm | - | - | -
CLPNH161pp: Cardiolipin hydrolase (periplasm, n-C16:1) | Cardiolipin (tetrahexadec-9-enoyl, n-C16:1) + H2O -> H+ + 1,2-dihexadec-9-enoyl-sn-glycerol 3-phosphate + Phosphatidylglycerol (dihexadec-9-enoyl, n-C16:1) | periplasm | - | - | -
PAPA161pp: Phosphatidate phosphatase (periplasmic, n-C16:1) | H2O + 1,2-dihexadec-9-enoyl-sn-glycerol 3-phosphate -> 1,2-Diacyl-sn-glycerol (dihexadec-9-enoyl, n-C16:1) + Phosphate | periplasm | - | - | -
PLIPA1A161pp: Phospholipase A1 (phosphatidate, n-C16:1) (periplasm) | H2O + 1,2-dihexadec-9-enoyl-sn-glycerol 3-phosphate -> 2-hexadec-9-enoyl-sn-glycerol 3-phosphate + Hexadecenoate (n-C16:1) | periplasm | - | - | -
CLPNS180pp: Cardiolipin synthase (periplasmic, n-C18:0) | 2 Phosphatidylglycerol (dioctadecanoyl, n-C18:0) <-> Cardiolipin (tetraoctadecanoyl, n-C18:0) + Glycerol | periplasm | - | - | -
CLPNH180pp: Cardiolipin hydrolase (periplasm, n-C18:0) | Cardiolipin (tetraoctadecanoyl, n-C18:0) + H2O -> H+ + 1,2-dioctadecanoyl-sn-glycerol 3-phosphate + Phosphatidylglycerol (dioctadecanoyl, n-C18:0) | periplasm | - | - | -
PAPA180pp: Phosphatidate phosphatase (periplasmic, n-C18:0) | H2O + 1,2-dioctadecanoyl-sn-glycerol 3-phosphate -> 1,2-Diacyl-sn-glycerol (dioctadecanoyl, n-C18:0) + Phosphate | periplasm | - | - | -
PLIPA1A180pp: Phospholipase A1 (phosphatidate, n-C18:0) (periplasm) | H2O + 1,2-dioctadecanoyl-sn-glycerol 3-phosphate -> 2-octadecanoyl-sn-glycerol 3-phosphate + Octadecanoate (n-C18:0) | periplasm | 3.1.1.32 | - | -
CLPNS181pp: Cardiolipin synthase (periplasmic, n-C18:1) | 2 Phosphatidylglycerol (dioctadec-11-enoyl, n-C18:1) <-> Cardiolipin (tetraoctadec-11-enoyl, n-C18:1) + Glycerol | periplasm | - | - | -
CLPNH181pp: Cardiolipin hydrolase (periplasm, n-C18:1) | Cardiolipin (tetraoctadec-11-enoyl, n-C18:1) + H2O -> H+ + 1,2-dioctadec-11-enoyl-sn-glycerol 3-phosphate + Phosphatidylglycerol (dioctadec-11-enoyl, n-C18:1) | periplasm | - | - | -
PAPA181pp: Phosphatidate phosphatase (periplasmic, n-C18:1) | H2O + 1,2-dioctadec-11-enoyl-sn-glycerol 3-phosphate -> 1,2-Diacyl-sn-glycerol (dioctadec-11-enoyl, n-C18:1) + Phosphate | periplasm | - | - | -
PLIPA1A181pp: Phospholipase A1 (phosphatidate, n-C18:1) (periplasm) | H2O + 1,2-dioctadec-11-enoyl-sn-glycerol 3-phosphate -> 2-octadec-11-enoyl-sn-glycerol 3-phosphate + Octadecenoate (n-C18:1) | periplasm | - | - | -
PGPP140pp: Phosphatidylglycerol phosphate phosphatase (periplasm, n-C14:0) | H2O + Phosphatidylglycerophosphate (ditetradecanoyl, n-C14:0) -> Phosphatidylglycerol (ditetradecanoyl, n-C14:0) + Phosphate | periplasm | - | - | -
PGPP161pp: Phosphatidylglycerol phosphate phosphatase (periplasm, n-C16:1) | H2O + Phosphatidylglycerophosphate (dihexadec-9-enoyl, n-C16:1) -> Phosphatidylglycerol (dihexadec-9-enoyl, n-C16:1) + Phosphate | periplasm | 3.1.3.27 | - | -
PGPP180pp: Phosphatidylglycerol phosphate phosphatase (periplasm, n-C18:0) | H2O + Phosphatidylglycerophosphate (dioctadecanoyl, n-C18:0) -> Phosphatidylglycerol (dioctadecanoyl, n-C18:0) + Phosphate | periplasm | 3.1.3.27 | - | -
PGPP181pp: Phosphatidylglycerol phosphate phosphatase (periplasm, n-C18:1) | H2O + Phosphatidylglycerophosphate (dioctadec-11-enoyl, n-C18:1) -> Phosphatidylglycerol (dioctadec-11-enoyl, n-C18:1) + Phosphate | periplasm | 3.1.3.27 | - | -
PLIPA1E141pp: Phospholipase A1 (phosphatidylethanolamine, n-C14:1) (periplasm) | H2O + Phosphatidylethanolamine (ditetradec-7-enoyl, n-C14:1) -> 2-Acyl-sn-glycero-3-phosphoethanolamine (n-C14:1) + H+ + Tetradecenoate (n-C14:1) | periplasm | - | - | -
PLIPA1E160pp: Phospholipase A1 (phosphatidylethanolamine, n-C16:0) (periplasm) | H2O + Phosphatidylethanolamine (dihexadecanoyl, n-C16:0) -> 2-Acyl-sn-glycero-3-phosphoethanolamine (n-C16:0) + H+ + Hexadecanoate (n-C16:0) | periplasm | 3.1.1.32 | - | -
PLIPA1E180pp: Phospholipase A1 (phosphatidylethanolamine, n-C18:0) (periplasm) | H2O + Phosphatidylethanolamine (dioctadecanoyl, n-C18:0) -> 2-Acyl-sn-glycero-3-phosphoethanolamine (n-C18:0) + H+ + Octadecanoate (n-C18:0) | periplasm | 3.1.1.32 | - | -
PLIPA2E120pp: Phospholipase A2 (phosphatidylethanolamine, n-C12:0) (periplasm) | H2O + Phosphatidylethanolamine (didodecanoyl, n-C12:0) -> 1-Acyl-sn-glycero-3-phosphoethanolamine (n-C12:0) + Dodecanoate (n-C12:0) + H+ | periplasm | - | - | -
LPLIPAL1E120pp: Lysophospholipase L1 (2-acylglycerophosphoethanolamine, n-C12:0) (periplasm) | 1-Acyl-sn-glycero-3-phosphoethanolamine (n-C12:0) + H2O -> Dodecanoate (n-C12:0) + Sn-Glycero-3-phosphoethanolamine + H+ | periplasm | - | - | -
PLIPA2E140pp: Phospholipase A2 (phosphatidylethanolamine, n-C14:0) (periplasm) | H2O + Phosphatidylethanolamine (ditetradecanoyl, n-C14:0) -> 1-Acyl-sn-glycero-3-phosphoethanolamine (n-C14:0) + H+ + Tetradecanoate (n-C14:0) | periplasm | - | - | -
LPLIPAL1E140pp: Lysophospholipase L1 (2-acylglycerophosphoethanolamine, n-C14:0) (periplasm) | 1-Acyl-sn-glycero-3-phosphoethanolamine (n-C14:0) + H2O -> Sn-Glycero-3-phosphoethanolamine + H+ + Tetradecanoate (n-C14:0) | periplasm | - | - | -
PLIPA2E181pp: Phospholipase A2 (phosphatidylethanolamine, n-C18:1) (periplasm) | H2O + Phosphatidylethanolamine (dioctadec-11-enoyl, n-C18:1) -> 1-Acyl-sn-glycero-3-phosphoethanolamine (n-C18:1) + H+ + Octadecenoate (n-C18:1) | periplasm | - | - | -
LPLIPAL1E181pp: Lysophospholipase L1 (2-acylglycerophosphoethanolamine, n-C18:1) (periplasm) | 1-Acyl-sn-glycero-3-phosphoethanolamine (n-C18:1) + H2O -> Sn-Glycero-3-phosphoethanolamine + H+ + Octadecenoate (n-C18:1) | periplasm | - | - | -
PLIPA2G160pp: Phospholipase A2 (phosphatidylglycerol, n-C16:0) (periplasm) | H2O + Phosphatidylglycerol (dihexadecanoyl, n-C16:0) -> 1-Acyl-sn-glycero-3-phosphoglycerol (n-C16:0) + H+ + Hexadecanoate (n-C16:0) | periplasm | - | - | -
LPLIPAL1G160pp: Lysophospholipase L1 (2-acylglycerophosphoglycerol, n-C16:0) (periplasm) | 1-Acyl-sn-glycero-3-phosphoglycerol (n-C16:0) + H2O -> Glycerophosphoglycerol + H+ + Hexadecanoate (n-C16:0) | periplasm | - | - | -

Genes: WP_069987217.1, WP_069988248.1, WP_083256414.1, WP_069988905.1, WP_069987328.1, WP_069988375.1, WP_069989267.1, WP_069986789.1, WP_069986890.1